One subsystem of Oscillatoria-nigro-viridis (paromita98/RECONSTRUCTION-OF-GENOME-SCALE-METABOLIC-MODEL), a genome-scale metabolic model of an organism or community that the file does not name: 5 reactions and 2 genes.

1. L-arogenate hydro-lyase (decarboxylating; L-phenylalanine-forming), EC 4.2.1.51
   H+ + Pretyrosine => H2O + CO2 + L-Phenylalanine  (cytosol)
   KEGG R00691; MetaNetX MNXR95958

2. Chorismate pyruvatemutase, EC 5.4.99.5
   Chorismate => Prephenate  (cytosol)
   KEGG R01715; MetaNetX MNXR96708

3. prephenate hydro-lyase (decarboxylating; phenylpyruvate-forming), EC 4.2.1.51
   H+ + Prephenate => H2O + CO2 + Phenylpyruvate  (cytosol)
   MetaNetX MNXR103123

4. L-arogenate:2-oxoglutarate aminotransferase, EC 2.6.1.78
   Oxaloacetate + Pretyrosine <=> L-Aspartate + Prephenate  (cytosol)
   Genes: NC_019729_1_1965536_1966696 or NC_019729_1_4043590_4044735
   KEGG R01731; MetaNetX MNXR107146

5. L-arogenate:2-oxoglutarate aminotransferase, EC 2.6.1.79
   2-Oxoglutarate + Pretyrosine <=> L-Glutamate + Prephenate  (cytosol)
   Genes: NC_019729_1_1965536_1966696
   KEGG R07276; MetaNetX MNXR110959

Genes: NC_019729_1_1965536_1966696, NC_019729_1_4043590_4044735

Subsystem: L-phenylalanine biosynthesis II